Nitrogen metabolism in an organism or community that the file does not name
Subsystem of SRR9205841.asm1 (Gibbons-Lab/2021_microbiome_course_data), a genome-scale metabolic model of an organism or community that the file does not name. It holds 28 reactions and 45 genes.
The model file names no subsystems; reactions are grouped by the subsystem or pathway that their identifiers have in BiGG, VMH, KEGG or MetaCyc, so a group may be only a fragment of its pathway.

- Dopamine + H2O + O2 → 3,4-Dihydroxyphenylacetaldehyde + Hydrogen peroxide + Ammonium in the periplasm. 4-(2-Aminoethyl)-1,2-benzenediol:oxygen oxidoreductase(deaminating)(flavin-containing) (EC 1.4.3.21, 1.4.3.4, 1.4.9.2, 1.4.99.4), encoded by k141_279_44. Rhea 27946, 27947; KEGG R04300; MetaNetX MNXR94989.
- Agmatine + H2O → N-Carbamoylputrescine + Ammonium in the cytosol. Agmatine deaminase (EC 3.5.3.12), encoded by k141_424_25. Rhea 18037, 18038; KEGG R01416; MetaNetX MNXR95529.
- N-Carbamoylputrescine + 2 H2O + H+ → Bicarbonate + Ammonium + Putrescine in the cytosol. N-carbamoylputrescine amidohydrolase, encoded by k141_424_26. MetaNetX MNXR96483.
- Cyanate + 3 H+ + Bicarbonate → 2 CO2 + Ammonium in the cytosol. Cyanate aminohydrolase (EC 4.2.1.104), no gene assigned. Rhea 11120, 11121; KEGG R10079; MetaNetX MNXR138188.
- ATP + Bicarbonate + Urea ⇌ ADP + Allophanate + H+ + Phosphate in the cytosol. Urea carboxylase (EC 6.3.4.6), encoded by k141_161_15 or k141_6_58. Rhea 20896, 20897; KEGG R00774; MetaNetX MNXR105149.
- Allophanate + H2O + 3 H+ → 2 CO2 + 2 Ammonium in the cytosol. Allophanate hydrolase (EC 3.5.1.54), encoded by k141_161_15 or k141_532_490 or k141_6_58 or (k141_532_490 and k141_6_58). Rhea 19029, 19030; KEGG R00005; MetaNetX MNXR95786.
- Allantoin + H2O → Allantoate + H+ in the cytosol. Allantoinase (EC 3.5.2.5), encoded by k141_180_60 or k141_194_113 or k141_200_72 or k141_443_46. Rhea 30819, 30820; MetaNetX MNXR95769.
- ATP + CO2 + Ammonium ⇌ ADP + Carbamoyl phosphate + 2 H+ in the cytosol. Carbamate kinase (EC 2.7.2.2), encoded by k141_189_33 or k141_281_94 or k141_486_17 or k141_91_152. Rhea 10152, 10153; KEGG R00150; MetaNetX MNXR96482.
- CO2 + 5,10-Methylenetetrahydrofolate + Nicotinamide adenine dinucleotide - reduced + Ammonium → Glycine + Nicotinamide adenine dinucleotide + 5,6,7,8-Tetrahydrofolate in the cytosol. Glycine cleavage system, cytosol (EC 1.4.4.2, 1.8.1.4, 2.1.2.10), encoded by k141_243_96. Rhea 27758, 27759; KEGG R01221; MetaNetX MNXR100330.
- CO2 + H2O ⇌ Carbonic acid in the cytosol. Carboxylic acid dissociation, encoded by k141_146_9 or k141_234_2 or k141_91_391. MetaNetX MNXR138493.
- H+ + Nicotinamide adenine dinucleotide - reduced + 2 Nitric oxide → H2O + Nitrous oxide + Nicotinamide adenine dinucleotide in the cytosol. NADH:flavorubredoxin oxidoreductase (EC 1.7.1.14), encoded by k141_91_314 and k141_91_315. Rhea 29607, 29608; KEGG R02492; MetaNetX MNXR101954.
- Nitrate [periplasm] + Ubiquinol-8 [cytosol] → H2O [periplasm] + Nitrite [periplasm] + Ubiquinone-8 [cytosol]. Nitrate reductase (Ubiquinol-8), encoded by (k141_529_65 and k141_529_66 and k141_529_69) or (k141_529_65 and k141_529_66 and k141_529_67 and k141_529_68 and k141_529_69). Rhea 29123, 29124; MetaNetX MNXR101987.
- 2 H+ [periplasm] + Nitrite [periplasm] + 3 Ubiquinol-8 [cytosol] → 2 H2O [periplasm] + Ammonium [periplasm] + 3 Ubiquinone-8 [cytosol]. Nitrite Reductase (Ubiquinole-8, periplasm), encoded by (k141_400_31 and k141_400_33 and k141_400_34) or (k141_400_31 and k141_400_32 and k141_400_33 and k141_400_34). Rhea 29155, 29156; MetaNetX MNXR102064.
- 2 H+ [periplasm] + 3 Menaquinol 8 [cytosol] + Nitrite [periplasm] → 2 H2O [periplasm] + 3 Menaquinone 8 [cytosol] + Ammonium [periplasm]. Nitrite Reductase (Menaquinole-8, periplasm), encoded by k141_226_66 or (k141_400_31 and k141_400_33 and k141_400_34) or (k141_400_31 and k141_400_32 and k141_400_33 and k141_400_34). Rhea 29163, 29164; MetaNetX MNXR102065.
- Menaquinol 8 [cytosol] + Nitrate [periplasm] → H2O [periplasm] + Menaquinone 8 [cytosol] + Nitrite [periplasm]. Nitrate reductase (Menaquinol-8) (periplasm) (EC 1.7.99.4), encoded by (k141_529_65 and k141_529_66 and k141_529_69) or (k141_529_65 and k141_529_66 and k141_529_69 and k141_529_70). MetaNetX MNXR101989.
- Nicotinamide adenine dinucleotide - reduced + 2 Nitric oxide + 2 O2 → H+ + Nicotinamide adenine dinucleotide + 2 Nitrate in the cytosol. Nitric oxide dioxygenase (EC 1.14.12.17), encoded by k141_38_2 or k141_404_3. Rhea 19469, 19470; KEGG R05724; MetaNetX MNXR101996.
- 2 Reduced ferredoxin + 2 H+ + Nitrate → 2 Oxidized ferredoxin + H2O + Nitrite in the cytosol. Ferredoxin-nitrate reductase (EC 1.7.7.2), encoded by k141_51_27. KEGG R00791; MetaNetX MNXR101913.
- 5 H+ + 3 Nicotinamide adenine dinucleotide phosphate - reduced + Nitrite → 2 H2O + 3 Nicotinamide adenine dinucleotide phosphate + Ammonium in the cytosol. Nitrite Reductase (NADPH) (EC 1.7.1.4), encoded by k141_31_204 or k141_51_26. Rhea 24632, 24633; KEGG R00789; MetaNetX MNXR102063.
- 4 H+ + 3 Nicotinamide adenine dinucleotide - reduced + Nitrite → H2O + 3 Nicotinamide adenine dinucleotide + Ammonium hydroxide in the cytosol. Nitrite reductase (NADH), encoded by k141_31_204 or k141_51_26. MetaNetX MNXR102068.
- 4 H+ + 3 Nicotinamide adenine dinucleotide phosphate - reduced + Nitrite → H2O + 3 Nicotinamide adenine dinucleotide phosphate + Ammonium hydroxide in the cytosol. Nitrite reductase (NADPH) (EC 1.7.1.4), encoded by k141_31_204 or k141_51_26. MetaNetX MNXR102069.
- H+ + Nicotinamide adenine dinucleotide - reduced + Nitrate → H2O + Nicotinamide adenine dinucleotide + Nitrite in the cytosol. Nitrate reductase (NADH) (EC 1.7.1.1, 1.7.1.2), encoded by k141_51_27 or k141_532_409. Rhea 17913, 17914; KEGG R00794; MetaNetX MNXR101964.
- 2 Ferrocytochrome C [cytosol] + 4 H+ [cytosol] + Nitrate [cytosol] → 2 Ferricytochrome c [cytosol] + H2O [cytosol] + 2 H+ [periplasm] + Nitrite [cytosol]. Nitrate reductase (Cytochrome c) periplasmic, encoded by (k141_480_57 and k141_51_32) or (k141_19_33 and k141_51_33 and k141_51_35). MetaNetX MNXR138656.
- Nicotinamide adenine dinucleotide phosphate - reduced + 2 Nitric oxide + 2 O2 → H+ + Nicotinamide adenine dinucleotide phosphate + 2 Nitrate in the cytosol. Nitric oxide dioxygenase (EC 1.14.12.17), encoded by k141_38_2 or k141_404_3. Rhea 19465, 19466; KEGG R05725; MetaNetX MNXR101997.
- H2O + O2 + Phenethylamine → Hydrogen peroxide + Ammonium + Phenylacetaldehyde in the periplasm. Phenethylamine oxidase (EC 1.4.3.21, 1.4.3.22, 1.4.3.4, 1.4.3.6), encoded by k141_279_44. Rhea 25265, 25266; KEGG R02613; MetaNetX MNXR102461.
- H2O + O2 + Tyramine → 4-Hydroxyphenylacetaldehyde + Hydrogen peroxide + Ammonium in the periplasm. Tyramine:oxygen oxidoreductase(deaminating)(flavin-containing) (periplasm) (EC 1.4.3.21, 1.4.3.22, 1.4.3.4, 1.4.9.2, 1.4.99.4), encoded by k141_279_44. Rhea 30591, 30592; KEGG R02382; MetaNetX MNXR104996.
- H2O + 2 H+ + (-)-Ureidoglycolate → CO2 + Glyoxylate + 2 Ammonium in the cytosol. Ureidoglycolate hydrolase (EC 3.5.1.116, 3.5.3.19), no gene assigned. Rhea 19809, 19810; KEGG R00469; MetaNetX MNXR105091.
- L-Glutamate + H2O + Nicotinamide adenine dinucleotide ⇌ 2-Oxoglutarate + 2 H+ + Nicotinamide adenine dinucleotide - reduced + Ammonia in the cytosol. Glutamate dehydrogenase (NAD) (EC 1.4.1.2, 1.4.1.3, 1.4.1.4), encoded by k141_362_10 or k141_453_448. Rhea 15133, 15134; KEGG R00243; MetaNetX MNXR100085.
- 2-Oxoglutarate + 2 Reduced ferredoxin + L-Glutamine + 2 H+ → 2 Oxidized ferredoxin + 2 L-Glutamate in the cytosol. L-glutamate ferredoxin oxidoreductase (EC 1.4.7.1), encoded by k141_213_119. KEGG R00021; MetaNetX MNXR100245.

Genes: k141_279_44, k141_424_25, k141_180_60, k141_194_113, k141_200_72, k141_443_46, k141_161_15, k141_532_490, k141_6_58, k141_189_33, k141_281_94, k141_486_17, k141_91_152, k141_424_26, k141_362_10, k141_453_448, k141_213_119, k141_243_96, k141_146_9, k141_234_2, k141_91_391, k141_51_27, k141_91_314, k141_91_315, k141_532_409, k141_529_65, k141_529_66, k141_529_69, k141_529_67, k141_529_68, k141_529_70, k141_480_57, k141_51_32, k141_19_33, k141_51_33, k141_51_35, k141_38_2, k141_404_3, k141_31_204, k141_51_26, k141_400_31, k141_400_33, k141_400_34, k141_400_32, k141_226_66